One subsystem of iCN718 strain model 509173.8, a genome-scale metabolic model of Acinetobacter baumannii strain 509173.8: 3 reactions.

1. L asparagine reversible transport via proton symport
   L-Asparagine [extracellular space] + H+ [extracellular space] => L-Asparagine [cytosol] + H+ [cytosol]

2. L-asparagine transport via ABC system
   L-Asparagine [extracellular space] + ATP C10H12N5O13P3 [cytosol] + H2O [cytosol] => ADP C10H12N5O10P2 [cytosol] + L-Asparagine [cytosol] + H+ [cytosol] + Phosphate [cytosol]

3. L-asparagine transport in via sodium symport
   L-Asparagine [extracellular space] + Sodium [extracellular space] => L-Asparagine [cytosol] + Sodium [cytosol]

Subsystem: ASN transport